Nostoc_sp__PCC_7120_net_KBase_model (jackmeersman/ComputationalBiologyResearch): genome-scale metabolic model of Nostoc sp. PCC 7120 = FACHB-418
File Nostoc_sp_PCC_7120.xml in the GitHub repository jackmeersman/ComputationalBiologyResearch.

The model has 1388 reactions, 1527 metabolites and 919 genes. Metabolites by compartment: cytosol_0 1365, extracellular_0 162.
The model file names no subsystems; reactions are grouped by the subsystem or pathway that their identifiers have in BiGG, VMH, KEGG or MetaCyc, so a group may be only a fragment of its pathway.

Subsystems (reactions, genes):
- Reactions with no subsystem: 402, 350
- Transport: 99, 135
- Exchange and demand reactions: 83, 0
- Porphyrin and chlorophyll metabolism: 50, 55
- Purine metabolism: 44, 64
- Pyrimidine metabolism: 40, 41
- Fatty acid biosynthesis: 29, 31
- Arginine and proline metabolism: 26, 27
- Glycine, serine and threonine metabolism: 22, 33
- Glycolysis / Gluconeogenesis: 20, 31
- Phenylalanine, tyrosine and tryptophan biosynthesis: 20, 32
- Alanine, aspartate and glutamate metabolism: 19, 22
- Pentose phosphate pathway: 17, 23
- Folate biosynthesis: 16, 21
- Amino sugar and nucleotide sugar metabolism: 16, 19
- Lipopolysaccharide biosynthesis: 16, 6
- Histidine metabolism: 15, 21
- Ubiquinone and other terpenoid-quinone biosynthesis: 15, 15
- Terpenoid backbone biosynthesis: 14, 12
- Nicotinate and nicotinamide metabolism: 13, 17
- Glyoxylate and dicarboxylate metabolism: 13, 15
- Cysteine and methionine metabolism: 12, 19
- Vitamin B6 metabolism: 12, 9
- Valine, leucine and isoleucine biosynthesis: 12, 9
- Starch and sucrose metabolism: 11, 15
- Pantothenate and CoA biosynthesis: 11, 11
- Biosynthesis of unsaturated fatty acids: 10, 1
- Pyruvate metabolism: 10, 16
- Glycerophospholipid metabolism: 9, 10
- One carbon pool by folate: 9, 7
- Tryptophan metabolism: 8, 7
- Citrate cycle (TCA cycle): 8, 8
- Riboflavin metabolism: 8, 7
- Lysine biosynthesis: 8, 8
- Valine, leucine and isoleucine degradation: 8, 4
- Naphthalene degradation: 8, 3
- Peptidoglycan biosynthesis: 7, 5
- Fructose and mannose metabolism: 7, 10
- Propanoate metabolism: 7, 5
- Thiamine metabolism: 7, 6
- Inositol phosphate metabolism: 7, 5
- Phenylalanine metabolism: 7, 13
- Glutathione metabolism: 6, 11
- Streptomycin biosynthesis: 6, 9
- Pentose and glucuronate interconversions: 6, 9
- beta-Alanine metabolism: 6, 9
- Anthocyanin biosynthesis: 6, 1
- Carbon fixation in photosynthetic organisms: 6, 11
- Tyrosine metabolism: 6, 7
- Carotenoid biosynthesis: 5, 3
- Methane metabolism: 5, 8
- Phenylpropanoid biosynthesis: 5, 3
- Nitrogen metabolism: 5, 9
- Benzoate degradation: 5, 3
- Fatty acid elongation: 5, 1
- Lysine degradation: 4, 3
- Limonene and pinene degradation: 4, 3
- Ether lipid metabolism: 4, 2
- Primary bile acid biosynthesis: 4, 8
- Glycerolipid metabolism: 4, 5
- D-Glutamine and D-glutamate metabolism: 4, 6
- Galactose metabolism: 4, 9
- Biotin metabolism: 4, 3
- Taurine and hypotaurine metabolism: 3, 4
- Atrazine degradation: 3, 3
- Geraniol degradation: 3, 1
- Drug metabolism - other enzymes: 3, 7
- Polycyclic aromatic hydrocarbon degradation: 3, 2
- Chloroalkane and chloroalkene degradation: 3, 19
- Drug metabolism - cytochrome P450: 3, 1
- Flavone and flavonol biosynthesis: 2, 2
- Chlorocyclohexane and chlorobenzene degradation: 2, 1
- Phosphonate and phosphinate metabolism: 2, 3
- Ascorbate and aldarate metabolism: 2, 3
- Carbon fixation pathways in prokaryotes: 2, 3
- Cyanoamino acid metabolism: 2, 2
- Steroid biosynthesis: 2, 1
- Aminobenzoate degradation: 2, 8
- superpathway of chorismate metabolism: 2, 2
- Butanoate metabolism: 2, 11
- Lipid A-core biosynthesis (E. coli K-12): 2, 1
- sophoraflavanone G biosynthesis: 2, 2
- Fatty Acid Degradation: 2, 2
- adenosylcobalamin biosynthesis II (aerobic): 2, 2
- D-Alanine metabolism: 2, 1
- aerobic respiration I (cytochrome c): 2, 9
- Xylene degradation: 2, 1
- Zeatin biosynthesis: 2, 1
- long-chain fatty acid activation: 2, 10
- Biosynthesis of siderophore group nonribosomal peptides: 1, 1
- superpathway of purines degradation in plants: 1, 1
- Ethylbenzene degradation: 1, 1
- (aminomethyl)phosphonate degradation: 1, 1
- anaerobic aromatic compound degradation (Thauera aromatica): 1, 1
- iron reduction and absorption: 1, 4
- echinatin biosynthesis: 1, 1
- fructan biosynthesis: 1, 1
- citrate lyase activation: 1, 1
- Butirosin and neomycin biosynthesis: 1, 1
- superpathway of phospholipid biosynthesis I (bacteria): 1, 2
- Clavulanic acid biosynthesis: 1, 1
- Synthesis and degradation of ketone bodies: 1, 2
- Lipoic acid metabolism: 1, 1
- Isoquinoline alkaloid biosynthesis: 1, 1
- succinoglycan biosynthesis: 1, 5
- Indole alkaloid biosynthesis: 1, 1
- DDT degradation: 1, 1
- 2-deoxy-D-glucose 6-phosphate degradation: 1, 1
- superoxide radicals degradation: 1, 2
- rubber biosynthesis: 1, 2
- erythro-tetrahydrobiopterin biosynthesis I: 1, 1
- formaldehyde oxidation II (glutathione-dependent): 1, 1
- heterolactic fermentation: 1, 1
- superpathway of phospholipid biosynthesis II (plants): 1, 1
- ATP biosynthesis: 1, 6
- Dioxin degradation: 1, 1
- Penicillin and cephalosporin biosynthesis: 1, 3
- Caprolactam degradation: 1, 1
- superpathway of methylglyoxal degradation: 1, 1
- 4-hydroxyphenylacetate degradation: 1, 1
- ophiobolin F biosynthesis: 1, 1
- Sulfur metabolism: 1, 1
- enterobacterial common antigen biosynthesis: 1, 2
- Fluorobenzoate degradation: 1, 1
- Metabolism of xenobiotics by cytochrome P450: 1, 1
- Glycosphingolipid biosynthesis - ganglio series: 1, 1
- Retinol metabolism: 1, 1
- L-lysine biosynthesis V: 1, 1
- Sesquiterpenoid and triterpenoid biosynthesis: 1, 1
- arsenic detoxification (mammals): 1, 1
- superpathway of histidine, purine, and pyrimidine biosynthesis: 1, 1
- sedoheptulose bisphosphate bypass: 1, 2
- L-cysteine degradation III: 1, 1
- superpathway of purine nucleotides de novo biosynthesis II: 1, 1
- pentose phosphate pathway (oxidative branch) I: 1, 1
- 2'-deoxymugineic acid phytosiderophore biosynthesis: 1, 2
- L-leucine degradation I: 1, 0
- D-arabinose degradation II: 1, 0
- L-isoleucine degradation I: 1, 0

Biomass reaction GramNegativeBiomass auto biomass: 0.00309647 Riboflavin + 0.00309647 Siroheme + 0.00309647 GSH + 0.00309647 2-Demethylmenaquinone 8 + 0.00309647 K+ + 0.285438 L-Lysine + 0.0132241 dGTP + Protein biosynthesis + 0.00309647 Calomide + 0.010648 Dianteisoheptadecanoylphosphatidylethanolamine + 0.427934 L-Alanine + 0.135407 GTP + 0.0841036 CTP + 0.0792636 L-Histidine + 0.120677 L-Tyrosine + 0.241799 L-Isoleucine + 0.00309647 Sulfate + 0.00309647 Pyridoxal phosphate + 0.0908319 UTP + 0.00309647 Ca2+ + 0.00309647 NAD + 0.0132241 dCTP + 0.00309647 FAD + 40.1102 ATP + 0.50987 Glycine + 0.154519 L-Phenylalanine + 0.0250106 Peptidoglycan polymer (n subunits) + 0.010648 Diisoheptadecanoylphosphatidylethanolamine + 0.00309647 Co2+ + 0.0250106 core oligosaccharide lipid A + 0.0472019 L-Tryptophan + 0.00309647 Fe2+ + 0.00309647 TPP + 0.00309647 Menaquinone 8 + 0.010648 phosphatidylethanolamine dioctadecanoyl + 0.00309647 NADP + 0.200831 L-Aspartate + 0.00309647 Spermidine + 0.00309647 fe3 + 0.00309647 Heme + 0.00309647 Tetrahydrofolate + 0.00309647 Ubiquinone-8 + 0.184355 L-Proline + 0.010648 Isoheptadecanoylcardiolipin (B. subtilis) + 0.00309647 Putrescine + 0.200831 L-Asparagine + 0.211073 L-Threonine + DNA replication + 0.375389 L-Leucine + 0.010648 Dianteisoheptadecanoylphosphatidylglycerol + 0.00309647 ACP + RNA transcription + 0.00309647 5-Methyltetrahydrofolate + 0.00309647 Cl- + 0.00309647 Zn2+ + 0.00309647 Cu2+ + 0.352233 L-Valine + 0.179456 L-Serine + 0.246697 L-Arginine + 0.0188201 TTP + 0.00309647 Mg + 0.00309647 10-Formyltetrahydrofolate + 0.219088 L-Glutamine + 0.127801 L-Methionine + 0.010648 Anteisoheptadecanoylcardiolipin (B. subtilis) + 0.219088 L-Glutamate + 0.0761465 L-Cysteine + 0.00309647 S-Adenosyl-L-methionine + 0.010648 Stearoylcardiolipin (B. subtilis) + 35.5403 H2O + 0.00309647 Mn2+ + 0.00309647 CoA + 0.0250106 Bactoprenyl diphosphate + 0.010648 Phosphatidylglycerol dioctadecanoyl + 0.010648 Diisoheptadecanoylphosphatidylglycerol + 0.0188201 dATP => 39.9969 Phosphate + 40 ADP + 0.00309647 apo-ACP + Biomass + 0.00309647 Dimethylbenzimidazole + 0.00309647 Cobinamide + 40 H+ + 0.0250106 Peptidoglycan polymer (n-1 subunits) + 0.484607 PPi